Alanine, aspartate and glutamate metabolism in Gardnerella vaginalis 284V
Subsystem of 698950.3 (emmamglass/bacterialvaginosis_interactions), a genome-scale metabolic model of Gardnerella vaginalis 284V. It holds 9 reactions and 13 genes.
The model file names no subsystems; reactions are grouped by the subsystem or pathway that their identifiers have in BiGG, VMH, KEGG or MetaCyc, so a group may be only a fragment of its pathway.
Gene identifiers with a prefix, such as gvg:HMPREF0421_20588, appear to be sequence matches in KEGG and can belong to other species.

1. ARGSS (rxn27717_c), EC 6.3.4.5
   Citrulline + ATP + L-Aspartate => L-Argininosuccinate + PPi + AMP + 2 H+  (cytosol)
   Genes: gvg:HMPREF0421_20588

2. 2-(Nomega-L-arginino)succinate arginine-lyase (fumarate-forming) (rxn27716_c), EC 4.3.2.1
   L-Argininosuccinate <=> L-Arginine + Fumarate  (cytosol)
   Genes: gvh:HMPREF9231_0962

3. Glutamate-Ammonia Ligase (rxn19836_c), EC 6.3.1.2
   NH3 + L-Glutamate + ATP => L-Glutamine + ADP + Phosphate + H+  (cytosol)
   Genes: gvg:HMPREF0421_20521 or gvg:HMPREF0421_20432

4. GLUN (rxn30680_c), EC 3.5.1.2, 3.5.1.38, 6.3.5.4
   H2O + L-Glutamine => NH3 + L-Glutamate  (cytosol)
   Genes: gvg:HMPREF0421_20758 or gvg:HMPREF0421_20757 or haxi:HAALTHF_04080n

5. 2-oxoglutarate-glutamate aminotransferase (rxn30355_c), EC 2.6.1.1
   2-Oxoglutarate + L-Aspartate <=> L-Glutamate + Oxaloacetate  (cytosol)
   Genes: gvg:HMPREF0421_20325

6. ALT (rxn38029_c), EC 2.6.1.2
   2-Oxoglutarate + L-Alanine <=> Pyruvate + L-Glutamate  (cytosol)
   Genes: gvg:HMPREF0421_20798 or gvg:HMPREF0421_20226

7. Glucosamine--Fructose-6-Phosphate Aminotransferase (Isomerizing) (rxn32371_c), EC 2.6.1.16
   L-Glutamine + D-fructose-6-phosphate <=> L-Glutamate + D-Glucosamine phosphate  (cytosol)
   Genes: gvh:HMPREF9231_0647

8. GOGAT (rxn27889_c), EC 1.4.1.13
   NADP + 2 L-Glutamate <=> NADPH + 2-Oxoglutarate + L-Glutamine + H+  (cytosol)
   Genes: dms:E8L03_11935 or pho:PH0876

9. Glutamate Dehydrogenase 2 (rxn27887_c), EC 1.4.1.3, 1.4.1.4
   H2O + NADP + L-Glutamate <=> NADPH + NH3 + 2-Oxoglutarate + H+  (cytosol)
   Genes: dms:E8L03_11935 or pho:PH0876

Genes: gvg:HMPREF0421_20521, gvg:HMPREF0421_20432, gvg:HMPREF0421_20588, gvg:HMPREF0421_20325, gvg:HMPREF0421_20758, gvg:HMPREF0421_20757, haxi:HAALTHF_04080n, gvg:HMPREF0421_20798, gvg:HMPREF0421_20226, gvh:HMPREF9231_0647, dms:E8L03_11935, pho:PH0876, gvh:HMPREF9231_0962